CoA synthesis in Prevotella bryantii B14
Subsystem of AGORA 1.03 Prevotella bryantii B14, a genome-scale metabolic model of Prevotella bryantii B14. It holds 11 reactions and 10 genes.

1. acyl-carrier protein synthase (ACPS1), EC 2.7.8.7
   apoprotein + Coenzyme A → acyl carrier protein + proton + adenosine 3,5-bismonophosphate(4-)  (cytosol)
   Genes: g.3220.peg.894

2. 2 dehydropantoate formaldehyde lyase 3 methyl 2 oxobutanoate forming (2DHPL)
   2-Dehydropantoate ⇌ 3-methyl-2-oxobutanoate + formaldehyde  (cytosol)
   Genes: g.3220.peg.1925

3. 3-methyl-2-oxobutanoate hydroxymethyltransferase (MOHMT), EC 2.1.2.11
   3-methyl-2-oxobutanoate + Water + 5,10-Methylenetetrahydrofolate → 2-Dehydropantoate + 5,6,7,8-Tetrahydrofolate  (cytosol)
   Genes: 752555.5.peg.44

4. 2 dehydropantoate 2 reductase (DPRr)
   2-Dehydropantoate + proton + Nicotinamide adenine dinucleotide phosphate - reduced ⇌ Nicotinamide adenine dinucleotide phosphate + (R)-Pantoate  (cytosol)
   Genes: g.3220.peg.1390

5. pantothenate synthase (PANTS), EC 6.3.2.1
   beta-alanine + ATP + (R)-Pantoate → AMP + proton + (R)-Pantothenate + Diphosphate  (cytosol)
   Genes: 752555.5.peg.1283

6. Pantothenate Kinase (PNTK), EC 2.7.1.33
   ATP + (R)-Pantothenate → D-4-Phosphopantothenate + ADP + proton  (cytosol)
   Genes: 752555.5.peg.2438

7. Phosphopantothenate-Cysteine Ligase (PPNCL3), EC 6.3.2, 6.3.2.5
   D-4-Phosphopantothenate + ATP + L-cysteine → N-((R)-4-Phosphopantothenoyl)-L-cysteine + AMP + proton + Diphosphate  (cytosol)
   Genes: 752555.5.peg.2223

8. Phosphopantothenoylcysteine Decarboxylase (PPCDC), EC 4.1.1.36
   N-((R)-4-Phosphopantothenoyl)-L-cysteine + proton → carbon dioxide + Pantetheine 4-phosphate  (cytosol)
   Genes: 752555.5.peg.2223

9. Phosphopantetheine Adenylyltransferase (Ec 2.7.7.3) (PTPAT)
   ATP + proton + Pantetheine 4-phosphate → Dephospho-CoA + Diphosphate  (cytosol)
   Genes: 752555.5.peg.1776

10. Dephospho Coenzyme A Kinase (DPCOAK), EC 2.7.1.24
   ATP + Dephospho-CoA → ADP + Coenzyme A + proton  (cytosol)
   Genes: 752555.5.peg.709

11. (R)-4-Phosphopantothenate:L-Cysteine Ligase Ec:6.3.2.5 (r0671)
   D-4-Phosphopantothenate + CTP + L-cysteine → N-((R)-4-Phosphopantothenoyl)-L-cysteine + CMP + proton + Diphosphate  (cytosol)
   Genes: g.3220.peg.1018